# Naphthalene degradation - Enterobacter kobei DSM 13645
KEGG pathway ekb00626
Organism: Enterobacter kobei DSM 13645 (Prokaryotes > Bacteria > Enterobacteria > Enterobacter)
Derived from the reference map by orthology, which does not show that the pathway is active here.
Only part of this genome's gene assignments is listed here.
Class: Metabolism > Xenobiotics biodegradation and metabolism

## Reactions
* 1-Hydroxymethylnaphthalene => 1-Naphthaldehyde. 1-Hydroxymethylnaphthalene + NAD+ <=> 1-Naphthaldehyde + NADH + H+ (R06917, EC 1.1.1.1). Catalysed by S-(hydroxymethyl)glutathione dehydrogenase / alcohol dehydrogenase: BFV64_11110; acetaldehyde dehydrogenase / alcohol dehydrogenase: BFV64_12910; alcohol dehydrogenase, propanol-preferring: BFV64_11760.
* (2-Naphthyl)methanol => 2-Naphthaldehyde. (2-Naphthyl)methanol + NAD+ <=> 2-Naphthaldehyde + NADH + H+ (R06927, EC 1.1.1.1). Catalysed by S-(hydroxymethyl)glutathione dehydrogenase / alcohol dehydrogenase: BFV64_11110; acetaldehyde dehydrogenase / alcohol dehydrogenase: BFV64_12910; alcohol dehydrogenase, propanol-preferring: BFV64_11760.
